AGORA2 Helicobacter pylori HP260AFii, a genome-scale metabolic model of Helicobacter pylori HP260AFii: subsystems with one or two reactions
Reactions are grouped by the subsystem they have in other AGORA2 strains.

- 2-Chloro-cis,cis-muconate + H+ ⇌ Hydrochloric Acid + trans-4-Carboxymethylenebut-2-en-4-olide in the cytoplasm. 2-chloro-2,5-dihydro-5-oxofuran-2-acetate lyase (decyclizing), encoded by WP_001952168.1.
- 2-Chloro-2,5-dihydro-5-oxofuran-2-acetate ⇌ 3-Chloro-cis,cis-muconate + H+ in the cytoplasm. (2R)-2-chloro-2,5-dihydro-5-oxofuran-2-acetate lyase (ring-opening), encoded by WP_001952168.1.
Subsystem: Chlorocyclohexane and chlorobenzene degradation

- 2-Dehydro-3-deoxy-L-pentonate → 2,5-Dioxopentanoate + H2O in the cytoplasm. 2-Dehydro-3-deoxy-L-arabinonate hydro-lyase (EC 4.2.1.43), encoded by WP_001952684.1 or HMPREF1449_RS03720.
Subsystem: Ascorbate and aldarate metabolism

- 2-Hydroxymuconate ⇌ 4-Oxalocrotonate in the cytoplasm. 4-oxalocrotonate tautomerase (EC 5.3.2.6), encoded by HMPREF1449_RS05725.
Subsystem: Benzoate degradation

- 2-Oxoglutarate + H+ + NADH ⇌ 2-hydroxyglutarate + NAD+ in the cytoplasm. 2-hydroxyglutarate dehydrogenase (EC 1.1.99.2), encoded by WP_001986428.1.
Subsystem: Butanoate metabolism

- 3-hydroxypropanoyl-CoA(4-) ⇌ H2O + acryloyl-CoA(4-) in the cytoplasm. 3-Hydroxypropionyl-CoA hydro-lyase, encoded by HMPREF1449_RS09640 or WP_001952413.1.
Subsystem: Carbon fixation pathways in prokaryotes

- Apigenin 7-O-beta-D-glucoside + UDP-apiose ⇌ Apigenin 7-O-[beta-D-apiosyl-(1->2)-beta-D-glucoside] + H+ + UDP in the cytoplasm. UDP-apiose:apigenin 7-O-beta-D-glucoside 2-O-beta-D-apiofuranosyltransferase, encoded by HMPREF1449_RS07745.
Subsystem: Plant polysaccharide degradation

- Biuret + H2O ⇌ Allophanate + Ammonium in the cytoplasm. biuret amidohydrolase, encoded by HMPREF1449_RS06430 or WP_001952922.1.
- Biuret + H2O + H+ ⇌ CO2 + Ammonium + Urea in the cytoplasm. Biuret amidohydrolase, encoded by HMPREF1449_RS06430 or WP_001952922.1.
Subsystem: Atrazine degradation

- Benzamide [extracellular] ⇌ Benzamide [periplasm]. Benzamide diffusion extracellular to periplasm, no gene assigned.
Subsystem: Transport, extracellular

- (3S)-Citryl-CoA ⇌ Acetyl-CoA + H+ + Oxaloacetate in the cytoplasm. (3S)-citryl-CoA oxaloacetate-lyase (acetyl-CoA-forming), encoded by HMPREF1449_RS07685 or WP_033589025.1.
Subsystem: C5-branched dibasic acid metabolism

- 2 Ferrocytochrome C + Hydrogen peroxide + 2 H+ → 2 Ferricytochrome c + 2 H2O in the cytoplasm. Cytochrome c peroxidase (EC 1.11.1.5), encoded by WP_025448831.1.
- H2O + Diphosphate → H+ + 2 phosphate in the cytoplasm. Inorganic Diphosphatase (EC 3.6.1.1), encoded by HMPREF1449_RS04720.
Subsystem: Oxidative phosphorylation

- (R)-5-Diphosphomevalonate + ATP → ADP + CO2 + Isopentenyl diphosphate + phosphate in the cytoplasm. Diphosphomevalonate Decarboxylase, Cytosol, encoded by WP_025448756.1.
- Farnesyl diphosphate ⇌ alpha-Farnesene + Diphosphate in the cytoplasm. (2E,6E)-farnesyl-diphosphate diphosphate-lyase(alpha-farnesene-forming), encoded by HMPREF1449_RS10070 or WP_001951897.1.
Subsystem: Squalene and cholesterol synthesis

- alpha,beta-Dihydroxyethyl-ThDP + formaldehyde ⇌ glycerone + H+ + Thiamine diphosphate in the cytoplasm. alpha,beta-Dihydroxyethyl-TPP:formaldehyde glycolaldehydetransferase, encoded by WP_025448804.1.
- formaldehyde + D-xylulose 5-phosphate(2-) ⇌ glycerone + Glyceraldehyde 3-phosphate in the cytoplasm. D-Xylulose-5-phosphate:formaldehyde glycolaldehydetransferase, encoded by WP_025448804.1.
Subsystem: Methane metabolism

- Glycodeoxycholic Acid + H2O → deoxycholic acid + Glycine + H+ in the periplasm. Glycodeoxycholate hydrolysis by bile salt hydrolase (EC 3.5.1.24), periplasmatic, no gene assigned.
- H2O + Taurodeoxycholic acid → deoxycholic acid + Taurine in the periplasm. Taurodeoxycholate hydrolysis by bile salt hydrolase (EC 3.5.1.24), periplasmatic, no gene assigned.
Subsystem: Bile acid metabolism

- L-Glutamyl-tRNA(Glu) + H+ + NADPH → L-Glutamate 1-semialdehyde + NADP+ + tRNA (Glu) in the cytoplasm. glutamyl-tRNA reductase (EC 1.2.1.70), encoded by HMPREF1449_RS07955 or WP_001952345.1.
- ATP + L-glutamate + tRNA (Glu) → AMP + L-Glutamyl-tRNA(Glu) + Diphosphate in the cytoplasm. Glutamyl-tRNA synthetase (EC 6.1.1.17), encoded by HMPREF1449_RS06925.
Subsystem: tRNA Charging

- H2O + NAD+ + trans-Citral ⇌ Geranic acid + 2 H+ + NADH in the cytoplasm. geranial:NAD+ oxidoreductase, encoded by HMPREF1449_RS05790 or WP_001952364.1.
Subsystem: Geraniol degradation

- H2O + sphingomyelin betaine → choline phosphate(1-) + N-acylsphingosine + H+ in the cytoplasm. Sphingomyelin Phosphodiesterase (EC 3.1.4.12), encoded by HMPREF1449_RS03400.
Subsystem: Sphingolipid metabolism

- H2O + selenomethionine ⇌ 2-Oxobutanoate + Methaneselenol + Ammonium in the cytoplasm. Cystathionine Gamma-Lyase (EC 4.4.1.1), encoded by 1159077.3.964.peg.
- Selenohomocysteine + L-serine → H2O + Selenocystathionine in the cytoplasm. Selanocystathionine Beta-Synthase (EC 4.2.1.22), encoded by HMPREF1449_RS03385.
Subsystem: Selenoamino acid metabolism

- L-cysteate(1-) + H+ → CO2 + Taurine in the cytoplasm. 3-Sulfoalanine Carboxy-Lyase (EC 4.1.1.15, 4.1.1.29), encoded by WP_001952783.1 or HMPREF1449_RS09495.
- L-arginine + Taurine ⇌ Ornithine + Taurocyamine in the cytoplasm. L-arginine:taurine amidinotransferase, encoded by HMPREF1449_RS02500 or WP_001952013.1.
Subsystem: Taurine and hypotaurine metabolism

- Protein serine ⇌ [Protein]-D-serine in the cytoplasm. [Protein]-L-serine epimerase, encoded by HMPREF1449_RS04225 or WP_001952052.1.
- ATP + Protein histidine → ADP + H+ + Protein N-pros-phosphohistidine in the cytoplasm. ATP:protein-L-histidine N(pi)-phosphotransferase, encoded by WP_025448812.1 or HMPREF1449_RS03235.
Subsystem: Histone phosphorylation

- cis-2-Methyl-5-isopropylhexa-2,5-dienal + H2O + NAD+ ⇌ cis-2-Methyl-5-isopropylhexa-2,5-dienoic acid + 2 H+ + NADH in the cytoplasm. cis-2-Methyl-5-isopropylhexa-2,5-dienal dehydrogenase, encoded by WP_001952364.1 or HMPREF1449_RS05790.
- H2O + NAD+ + trans-2-Methyl-5-isopropylhexa-2,5-dienal ⇌ 2 H+ + NADH + trans-2-Methyl-5-isopropylhexa-2,5-dienoic acid in the cytoplasm. trans-2-Methyl-5-isopropylhexa-2,5-dienal dehydrogenase, encoded by HMPREF1449_RS05790 or WP_001952364.1.
Subsystem: Limonene and pinene degradation

- 2-Methylnaphthalene + Fumarate → Naphthyl-2-methyl-succinic acid in the cytoplasm. Spore photoproduct lyase (EC 4.1.99.-), encoded by WP_000603441.1.
Subsystem: Naphthalene degradation

- (Z)-Phenylacetaldehyde oxime ⇌ Benzyl cyanide + H2O in the cytoplasm. (Z)-phenylacetaldehyde-oxime hydro-lyase, encoded by WP_001952128.1 or HMPREF1449_RS03050.
Subsystem: Cyanoamino acid metabolism

- S-Adenosyl-L-methionine + Phospholipid olefinic fatty acid ⇌ S-Adenosyl-L-homocysteine + H+ + Phospholipid methylene fatty acid in the cytoplasm. S-Adenosyl-L-methionine:unsaturated-phospholipid methyltransferase, encoded by HMPREF1449_RS02560.
Subsystem: Isoquinoline alkaloid biosynthesis

- H2O + Trimetaphosphate ⇌ H+ + triphosphate(5-) in the cytoplasm. Trimetaphosphate hydrolase, encoded by WP_001938764.1.
- H2O + Peptide-L-methionine + Oxidized thioredoxin ⇌ Peptide-L-methionine (R)-S-oxide + Reduced thioredoxin in the cytoplasm. Peptide-methionine thioredoxin-disulfide S-oxidoreductase, encoded by HMPREF1449_RS05510.
Subsystem: Others

- Isocitrate + NADP+ ⇌ oxalatosuccinate(3-) + H+ + NADPH in the cytoplasm. Isocitrate:NADP+ Oxidoreductase (Decarboxylating) Ec:1.1.1.42, encoded by HMPREF1449_RS03800.
- oxalatosuccinate(3-) + H+ → 2-Oxoglutarate + CO2 in the cytoplasm. Oxalosuccinate:NADP+ Oxidoreductase (Decarboxylating) Ec:1.1.1.42, encoded by HMPREF1449_RS03800.
Subsystem: Unassigned

- N-[(R)-pantothenoyl]-L-cysteinate + ATP ⇌ N-((R)-4-Phosphopantothenoyl)-L-cysteine + ADP + H+ in the cytoplasm. ATP:Pantothenate 4-Phosphotransferase (EC 2.7.1.33), encoded by WP_001952574.1.
Subsystem: CoA catabolism

- NAD+ + 5beta-cholestane-3alpha,7alpha,26-triol ⇌ H+ + NADH + 3alpha,7alpha-dihydroxy-5beta-cholestan-26-al in the cytoplasm. Alcohol Dehydrogenase Bile Acid Biosynthesis, encoded by HMPREF1449_RS09660 or HMPREF1449_RS09240.
Subsystem: Bile acid synthesis